Nucleotide salvage pathway in Blautia nov ERR2230073
Subsystem of AGORA2 Blautia nov ERR2230073, a genome-scale metabolic model of Blautia nov ERR2230073, version 2.01. It holds 4 reactions and 3 genes.

reaction | equation | compartment | EC | gene rule | PMID
ADPT: Adenine Phosphoribosyltransferase | Adenine + 5-Phospho-alpha-D-ribose 1-diphosphate => AMP + Diphosphate | cytosol | 2.4.2.7, 2.4.2.8 | ERR2230073.contigs.RAST.CDS.504 | -
GUAPRT: Guanine Phosphoribosyltransferase | Guanine + 5-Phospho-alpha-D-ribose 1-diphosphate => GMP + Diphosphate | cytosol | 2.4.2.22, 2.4.2.7, 2.4.2.8 | ERR2230073.contigs.RAST.CDS.1071 | -
HXPRT: Hypoxanthine Phosphoribosyltransferase (Hypoxanthine) | Hypoxanthine + 5-Phospho-alpha-D-ribose 1-diphosphate => IMP + Diphosphate | cytosol | 2.4.2.8 | ERR2230073.contigs.RAST.CDS.1071 | -
UPPRT: uracil phosphoribosyltransferase | 5-Phospho-alpha-D-ribose 1-diphosphate + uracil => Diphosphate + UMP | cytosol | 2.4.2.9 | ERR2230073.contigs.RAST.CDS.3209 and unknown gene | -

Genes: ERR2230073.contigs.RAST.CDS.504, ERR2230073.contigs.RAST.CDS.1071, ERR2230073.contigs.RAST.CDS.3209